Biosynthesis of various plant secondary metabolites - Sphingobacterium sp. B29
KEGG pathway sphn00999
Organism: Sphingobacterium sp. B29 (Prokaryotes > Bacteria > Bacteroidota > Sphingobacterium)
Projected from a reference pathway through KEGG orthologs, so not all of it need apply to this organism.
Class: Metabolism > Biosynthesis of other secondary metabolites

Reactions:
  L-Methionine => S-Adenosyl-L-methionine. Orthophosphate + Diphosphate + S-Adenosyl-L-methionine <=> ATP + L-Methionine + H2O (R00177, EC 2.5.1.6). Catalysed by S-adenosylmethionine synthetase: BV902_00540.
  cis-beta-D-Glucosyl-2-hydroxycinnamate => cis-2-Hydroxycinnamate. cis-beta-D-Glucosyl-2-hydroxycinnamate + H2O <=> cis-2-Hydroxycinnamate + D-Glucose (R04998, EC 3.2.1.21). Catalysed by beta-glucosidase: BV902_05065, BV902_13820, BV902_24345; beta-glucosidase: BV902_15530.
